A KEGG organism pathway
Organism: Thermocrinis ruber (Prokaryotes > Bacteria > Aquificota > Thermocrinis)
Derived from the reference map by orthology, which does not show that the pathway is active here.

Reaction sequence 1:
Step 1: IMP => Xanthosine 5'-phosphate. IMP + NAD+ + H2O <=> Xanthosine 5'-phosphate + NADH + H+ (R01130, EC 1.1.1.205). Catalysed by IMP dehydrogenase: THERU_01380.
Step 2: Xanthosine 5'-phosphate => GMP. ATP + Xanthosine 5'-phosphate + Ammonia <=> AMP + Diphosphate + GMP (R01230, EC 6.3.5.2). Catalysed by GMP synthase (glutamine-hydrolysing): guaA (THERU_03700). Alternatively: ATP + Xanthosine 5'-phosphate + L-Glutamine + H2O <=> AMP + Diphosphate + GMP + L-Glutamate (R01231, EC 6.3.5.2). Catalysed by GMP synthase (glutamine-hydrolysing): guaA.
Step 3: GMP <=> GDP. ATP + GMP <=> ADP + GDP (R00332, EC 2.7.4.8). Catalysed by guanylate kinase: THERU_01160.
Step 4: GDP <=> GTP. ATP + GDP <=> ADP + GTP (R00330, EC 2.7.4.6). Catalysed by nucleoside-diphosphate kinase: THERU_03660.

Reaction sequence 2:
Step 1: UMP <=> UDP. ATP + UMP <=> ADP + UDP (R00158, EC 2.7.4.22). Catalysed by uridylate kinase: pyrH (THERU_01900).
Step 2: UDP <=> UTP. ATP + UDP <=> ADP + UTP (R00156, EC 2.7.4.6). Catalysed by nucleoside-diphosphate kinase: THERU_03660.
Step 3: UTP => CTP. ATP + UTP + Ammonia <=> ADP + Orthophosphate + CTP (R00571, EC 6.3.4.2). Catalysed by CTP synthase: pyrG (THERU_02840). Alternatively: ATP + UTP + L-Glutamine + H2O <=> ADP + Orthophosphate + CTP + L-Glutamate (R00573, EC 6.3.4.2). Catalysed by CTP synthase: pyrG.
Step 4: CTP <=> CDP. ATP + CDP <=> ADP + CTP (R00570, EC 2.7.4.6). Catalysed by nucleoside-diphosphate kinase: THERU_03660.

Reaction sequence 3:
Step 1: IMP => N6-(1,2-Dicarboxyethyl)-AMP. GTP + IMP + L-Aspartate <=> GDP + Orthophosphate + N6-(1,2-Dicarboxyethyl)-AMP (R01135, EC 6.3.4.4). Catalysed by adenylosuccinate synthase: THERU_03330.
Step 2: N6-(1,2-Dicarboxyethyl)-AMP => AMP. N6-(1,2-Dicarboxyethyl)-AMP <=> Fumarate + AMP (R01083, EC 4.3.2.2). Catalysed by adenylosuccinate lyase: THERU_05375.
Step 3: AMP <=> ADP. ATP + AMP <=> 2 ADP (R00127, EC 2.7.4.3). Catalysed by adenylate kinase: THERU_01500.
Step 4: ADP <=> ATP. ATP + NDP <=> ADP + Nucleoside triphosphate (R00331, EC 2.7.4.6). Catalysed by nucleoside-diphosphate kinase: THERU_03660.

Reaction sequence 4:
Step 1: ADP => dADP. dADP + Thioredoxin disulfide + H2O <=> Thioredoxin + ADP (R02017, EC 1.17.4.1). Catalysed by ribonucleoside-diphosphate reductase beta chain: THERU_00030.
Step 2: dADP <=> dATP. ATP + dADP <=> ADP + dATP (R01137, EC 2.7.4.6). Catalysed by nucleoside-diphosphate kinase: THERU_03660.
Step 3: New starting compound: GDP => dGDP. dGDP + Thioredoxin disulfide + H2O <=> GDP + Thioredoxin (R02019, EC 1.17.4.1). Catalysed by ribonucleoside-diphosphate reductase beta chain: THERU_00030.
Step 4: dGDP <=> dGTP. ATP + dGDP <=> ADP + dGTP (R01857, EC 2.7.4.6). Catalysed by nucleoside-diphosphate kinase: THERU_03660.
Step 5: New starting compound: CDP => dCDP. dCDP + Thioredoxin disulfide + H2O <=> Thioredoxin + CDP (R02024, EC 1.17.4.1). Catalysed by ribonucleoside-diphosphate reductase beta chain: THERU_00030.
Step 6: dCDP <=> dCTP. ATP + dCDP <=> ADP + dCTP (R02326, EC 2.7.4.6). Catalysed by nucleoside-diphosphate kinase: THERU_03660.
Step 7: New starting compound: UDP <=> dUDP. dUDP + Thioredoxin disulfide + H2O <=> Thioredoxin + UDP (R02018, EC 1.17.4.1). Catalysed by ribonucleoside-diphosphate reductase beta chain: THERU_00030.
Step 8: dUDP <=> dUTP. ATP + dUDP <=> ADP + dUTP (R02331, EC 2.7.4.6). Catalysed by nucleoside-diphosphate kinase: THERU_03660.

Reaction sequence 5:
Step 1: UDP <=> dUDP. Reaction R02018 (THERU_00030), as in step 7 of reaction sequence 4.
Step 2: dUDP <=> dUTP. Reaction R02331 (THERU_03660), as in step 8 of reaction sequence 4.
Step 3: dUTP => dUMP. dUTP + H2O <=> dUMP + Diphosphate (R02100, EC 3.6.1.23). Catalysed by dUTP diphosphatase: THERU_01360.
Step 4: dUMP => dTMP. 5,10-Methylenetetrahydrofolate + dUMP + NADPH + H+ <=> Tetrahydrofolate + dTMP + NADP+ (R06613, EC 2.1.1.148). Catalysed by thymidylate synthase (FAD): THERU_02120.
Step 5: dTMP => dTDP. ATP + dTMP <=> ADP + dTDP (R02094, EC 2.7.4.9). Catalysed by dTMP kinase: THERU_00950.
Step 6: dTDP <=> dTTP. ATP + dTDP <=> ADP + dTTP (R02093, EC 2.7.4.6). Catalysed by nucleoside-diphosphate kinase: THERU_03660.

Reaction sequence 6 (genes listed for only part of it):
Step 1: AMP => IMP. Reaction R00181. No gene is listed for this step.
Step 2: IMP => Inosine. IMP + H2O <=> Inosine + Orthophosphate (R01126, EC 3.1.3.5). Catalysed by 5'/3'-nucleotidase: surE (THERU_03270).
Step 3: From the substrate of step 1: AMP => Adenosine. AMP + H2O <=> Adenosine + Orthophosphate (R00183, EC 3.1.3.5). Catalysed by 5'/3'-nucleotidase: surE.
Step 4: Adenosine => Inosine. Adenosine + H2O <=> Inosine + Ammonia (R01560, EC 3.5.4.4). Catalysed by purine-nucleoside/S-methyl-5'-thioadenosine phosphorylase / adenosine deaminase: THERU_03820.
Step 5: Inosine <=> Hypoxanthine. Inosine + Orthophosphate <=> Hypoxanthine + alpha-D-Ribose 1-phosphate (R01863, EC 2.4.2.1). Catalysed by purine-nucleoside/S-methyl-5'-thioadenosine phosphorylase / adenosine deaminase: THERU_03820.
Step 6: Hypoxanthine => Xanthine. Reaction R01768 or R01769. No gene is listed for this step.
Step 7: Xanthine => Urate. Reaction R02103 or R02107. No gene is listed for this step.

Reaction sequence 7 (genes listed for only part of it):
Step 1: GMP => Guanosine. GMP + H2O <=> Guanosine + Orthophosphate (R01227, EC 3.1.3.5). Catalysed by 5'/3'-nucleotidase: surE.
Step 2: Guanosine <=> Guanine. Guanosine + Orthophosphate <=> Guanine + alpha-D-Ribose 1-phosphate (R02147, EC 2.4.2.1). Catalysed by purine-nucleoside/S-methyl-5'-thioadenosine phosphorylase / adenosine deaminase: THERU_03820.
Step 3: Guanine => Xanthine. Reaction R01676. No gene is listed for this step.
Step 4: Xanthine => Urate. Reaction R02103 or R02107. No gene is listed for this step.

Further reactions:
  Hypoxanthine => IMP. IMP + Diphosphate <=> Hypoxanthine + 5-Phospho-alpha-D-ribose 1-diphosphate (R01132, EC 2.4.2.8). Catalysed by hypoxanthine phosphoribosyltransferase: THERU_06915.
  dGMP => Deoxyguanosine. dGMP + H2O <=> Deoxyguanosine + Orthophosphate (R01968, EC 3.1.3.5). Catalysed by 5'/3'-nucleotidase: surE.
  Guanine => GMP. GMP + Diphosphate <=> Guanine + 5-Phospho-alpha-D-ribose 1-diphosphate (R01229, EC 2.4.2.8). Catalysed by hypoxanthine phosphoribosyltransferase: THERU_06915.
  dGMP <=> dGDP. ATP + dGMP <=> ADP + dGDP (R02090, EC 2.7.4.8). Catalysed by guanylate kinase: THERU_01160.
  UMP => Uridine. UMP + H2O <=> Uridine + Orthophosphate (R00963, EC 3.1.3.5). Catalysed by 5'/3'-nucleotidase: surE.
  CMP => Cytidine. CMP + H2O <=> Cytidine + Orthophosphate (R00511, EC 3.1.3.5). Catalysed by 5'/3'-nucleotidase: surE.
  CMP <=> CDP. ATP + CMP <=> ADP + CDP (R00512, EC 2.7.4.25). Catalysed by CMP/dCMP kinase: THERU_00555.
  dUMP => dUDP. ATP + dUMP <=> ADP + dUDP (R02098, EC 2.7.4.9). Catalysed by dTMP kinase: THERU_00950.
  dUMP => Deoxyuridine. dUMP + H2O <=> Deoxyuridine + Orthophosphate (R02102, EC 3.1.3.5). Catalysed by 5'/3'-nucleotidase: surE.
  dCMP => Deoxycytidine. dCMP + H2O <=> Deoxycytidine + Orthophosphate (R01664, EC 3.1.3.5). Catalysed by 5'/3'-nucleotidase: surE.
  dCMP <=> dCDP. ATP + dCMP <=> ADP + dCDP (R01665, EC 2.7.4.25). Catalysed by CMP/dCMP kinase: THERU_00555.
  dCTP => dUTP. dCTP + H2O <=> dUTP + Ammonia (R02325, EC 3.5.4.13). Catalysed by dCTP deaminase: THERU_05540.
  dTMP => Thymidine. dTMP + H2O <=> Thymidine + Orthophosphate (R01569, EC 3.1.3.5). Catalysed by 5'/3'-nucleotidase: surE.
  dTTP => dTMP. dTTP + H2O <=> dTMP + Diphosphate (R11323, EC 3.6.1.9, 3.6.1.-). Catalysed by nucleoside triphosphate diphosphatase: mazG (THERU_06920); nucleoside triphosphate pyrophosphatase: THERU_04280.
  Adenosine <=> Adenine. Adenosine + Orthophosphate <=> Adenine + alpha-D-Ribose 1-phosphate (R01561, EC 2.4.2.1). Catalysed by purine-nucleoside/S-methyl-5'-thioadenosine phosphorylase / adenosine deaminase: THERU_03820.
  Xanthine => Xanthosine 5'-phosphate. Xanthosine 5'-phosphate + Diphosphate <=> Xanthine + 5-Phospho-alpha-D-ribose 1-diphosphate (R02142, EC 2.4.2.8). Catalysed by hypoxanthine phosphoribosyltransferase: THERU_06915.
  Xanthosine 5'-phosphate => Xanthosine. Xanthosine 5'-phosphate + H2O <=> Xanthosine + Orthophosphate (R02719, EC 3.1.3.5). Catalysed by 5'/3'-nucleotidase: surE.
  ATP => ADP. ATP + H2O <=> ADP + Orthophosphate (R00086, EC 3.6.1.15). Catalysed by nucleoside-triphosphatase: THERU_02255.
  ATP => AMP. ATP + H2O <=> AMP + Diphosphate (R00087, EC 3.6.1.9). Catalysed by nucleoside triphosphate diphosphatase: mazG.
  GTP => GMP. GTP + H2O <=> GMP + Diphosphate (R00426, EC 3.6.1.9). Catalysed by nucleoside triphosphate diphosphatase: mazG.
  UTP => UMP. UTP + H2O <=> UMP + Diphosphate (R00662, EC 3.6.1.9, 3.6.1.-). Catalysed by nucleoside triphosphate diphosphatase: mazG; nucleoside triphosphate pyrophosphatase: THERU_04280.
  CTP => CMP. CTP + H2O <=> CMP + Diphosphate (R00515, EC 3.6.1.9, 3.6.1.-). Catalysed by nucleoside triphosphate diphosphatase: mazG; nucleoside triphosphate pyrophosphatase: THERU_04280.
  XTP => Xanthosine 5'-phosphate. XTP + H2O <=> Xanthosine 5'-phosphate + Diphosphate (R02720, EC 3.6.1.66). Catalysed by XTP/dITP diphosphohydrolase: THERU_08000.
  dIDP <=> dITP. ATP + dIDP <=> ADP + dITP (R03530, EC 2.7.4.6). Catalysed by nucleoside-diphosphate kinase: THERU_03660.
  dITP => 2'-Deoxyinosine 5'-phosphate. dITP + H2O <=> 2'-Deoxyinosine 5'-phosphate + Diphosphate (R03531, EC 3.6.1.66). Catalysed by XTP/dITP diphosphohydrolase: THERU_08000.
  2'-Deoxyinosine 5'-phosphate => Deoxyinosine. 2'-Deoxyinosine 5'-phosphate + H2O <=> Deoxyinosine + Orthophosphate (R12958, EC 3.1.3.5). Catalysed by 5'/3'-nucleotidase: surE.
  IDP <=> ITP. ATP + IDP <=> ADP + ITP (R00722, EC 2.7.4.6). Catalysed by nucleoside-diphosphate kinase: THERU_03660.
  dAMP <=> dADP. ATP + dAMP <=> ADP + dADP (R01547, EC 2.7.4.3). Catalysed by adenylate kinase: THERU_01500.
  dAMP => Deoxyadenosine. dAMP + H2O <=> Deoxyadenosine + Orthophosphate (R02088, EC 3.1.3.5). Catalysed by 5'/3'-nucleotidase: surE.

This pathway is Nucleotide metabolism - Thermocrinis ruber.
KEGG pathway trd01232
Class: Pathway map

Modules complete in this genome:
  Adenine ribonucleotide biosynthesis, IMP => ADP,ATP (M00049)
  Guanine ribonucleotide biosynthesis, IMP => GDP,GTP (M00050)
  Pyrimidine ribonucleotide biosynthesis, UMP => UDP/UTP,CDP/CTP (M00052)
